SRR9206008.asm1 (Gibbons-Lab/2021_microbiome_course_data): Citric Acid Cycle
Organism: an organism or community that the file does not name
16 reactions and 21 genes.
The model file names no subsystems; reactions are grouped by the subsystem or pathway that their identifiers have in BiGG, VMH, KEGG or MetaCyc, so a group may be only a fragment of its pathway.

reaction | equation | compartment | EC | gene rule | PMID
AKGDb: Oxoglutarate dehydrogenase (dihydrolipoamide S-succinyltransferase) | Coenzyme A + S Succinyldihydrolipoamide -> Dihydrolipoamide + Succinyl-CoA | cytosol | 2.3.1.61 | k141_68_68 | -
SUCOAS: Succinyl-CoA synthetase (ADP-forming) | ATP + Coenzyme A + Succinate <-> ADP + Phosphate + Succinyl-CoA | cytosol | 6.2.1.5 | k141_1_48 or (k141_34_395 and k141_34_396) | -
FRD | Flavin adenine dinucleotide reduced + Fumarate -> Flavin adenine dinucleotide oxidized + Succinate | cytosol | 1.3.5.1 | k141_1_52 | -
FRD2: Fumarate reductase | Fumarate + Menaquinol 8 -> Menaquinone 8 + Succinate | cytosol | - | k141_1_110 or k141_1_52 | -
FRD3: Fumarate reductase | 2-Demethylmenaquinol 8 + Fumarate -> 2-Demethylmenaquinone 8 + Succinate | cytosol | 1.3.99.1 | k141_1_110 or k141_1_52 | -
FUM: Fumarase | Fumarate + H2O <-> L-Malate | cytosol | 4.2.1.2 | k141_33_6 or k141_60_81 | -
MDH: Malate dehydrogenase | L-Malate + Nicotinamide adenine dinucleotide <-> H+ + Nicotinamide adenine dinucleotide - reduced + Oxaloacetate | cytosol | 1.1.1.299, 1.1.1.37 | k141_46_12 | -
CS: Citrate synthase | Acetyl-CoA + H2O + Oxaloacetate -> Citrate + Coenzyme A + H+ | cytosol | 2.3.3.1, 2.3.3.16, 2.3.3.3 | k141_53_286 | -
ACONT: Aconitate hydratase | Citrate <-> Isocitrate | cytosol | 4.2.1.3 | k141_53_288 or (k141_41_94 and k141_41_96) | -
ACONTb: Aconitase (half-reaction B, Isocitrate hydro-lyase) | Cis-Aconitate + H2O <-> Isocitrate | cytosol | 4.2.1.3 | k141_53_288 | -
ICDHyr: Isocitrate dehydrogenase (NADP) | Isocitrate + Nicotinamide adenine dinucleotide phosphate <-> 2-Oxoglutarate + CO2 + Nicotinamide adenine dinucleotide phosphate - reduced | cytosol | 1.1.1.42 | k141_53_287 | -
AKGDH: 2-Oxogluterate dehydrogenase | 2-Oxoglutarate + Coenzyme A + Nicotinamide adenine dinucleotide -> CO2 + Nicotinamide adenine dinucleotide - reduced + Succinyl-CoA | cytosol | 1.2.1.52, 1.2.4.2, 1.8.1.4, 2.3.1.61 | k141_1_50 or k141_29_21 or k141_68_66 or (k141_1_50 and k141_68_66) or (k141_1_50 and k141_68_68) or (k141_68_66 and k141_68_68) | -
KGD2: MNXR84838 | 2-Oxoglutarate + Coenzyme A + 2 Oxidized ferredoxin -> CO2 + 2 Reduced ferredoxin + H+ + Succinyl-CoA | cytosol | - | k141_17_72 and k141_17_73 | -
OXGDC: 2 oxoglutarate decarboxylase | 2-Oxoglutarate + H+ -> CO2 + Succinic semialdehyde | cytosol | 4.1.1.71 | k141_29_138 or k141_41_42 | -
ACONTa: Aconitase (half-reaction A, Citrate hydro-lyase) | Citrate <-> Cis-Aconitate + H2O | cytosol | 4.2.1.3 | k141_53_288 | -
SUCD1: Succinate dehydrogenase | Flavin adenine dinucleotide reduced + Fumarate -> Flavin adenine dinucleotide oxidized + Succinate | cytosol | 1.3.5.1 | k141_1_110 or k141_1_52 | -

Genes: k141_53_288, k141_41_94, k141_41_96, k141_1_50, k141_29_21, k141_68_66, k141_68_68, k141_53_286, k141_1_52, k141_1_110, k141_33_6, k141_60_81, k141_53_287, k141_17_72, k141_17_73, k141_46_12, k141_29_138, k141_41_42, k141_1_48, k141_34_395, k141_34_396